# De Novo Triacylglycerol Biosynthesis TG(18:0/22:4(7Z,10Z,13Z,16Z)/24:0) (SMP0090101, PW091121)

Organism: Rattus norvegicus
Category: Metabolite Pathway / Metabolic
Propagated by homology from SMP0018674

## Description
A triglyceride (TG, triacylglycerol, TAG, or triacylglyceride) is an ester derived from glycerol and three fatty acids. Triglycerides are the main constituents of body fat in humans and other animals, as well as vegetable fat. They are also present in the blood to enable the bidirectional transference of adipose fat and blood glucose from the liver, and are a major component of human skin oils (Wikipedia). De novo biosynthesis of triglycerides is also known as the phosphatidic acid pathway, and it is mainly associated with the liver and adipose tissue. All membrane-localized enzymes are coloured dark green in the image. First, dihydroxyacetone phosphate (or glycerone phosphate) from glycolysis is used by the cytosolic enzyme glycerol-3-phosphate dehydrogenase [NAD(+)] to synthesize sn-glycerol 3-phosphate. Second, the mitochondrial outer membrane enzyme glycerol-3-phosphate acyltransferase esterifies an acyl-group to the sn-1 position of sn-glycerol 3-phosphate to form 1-acyl-sn-glycerol 3-phosphate (lysophosphatidic acid or LPA). The next three steps are localized to the endoplasmic reticulum membrane. The enzyme 1-acyl-sn-glycerol-3-phosphate acyltransferase converts LPA into phosphatidic acid (1,2-diacyl-sn-glycerol 3-phosphate) by esterifying an acyl-group to the sn-2 position of the glycerol backbone. Next, magnesium-dependent phosphatidate phosphatase catalyzes the conversion of phosphatidic acid into diacylglycerol. Last, the enzyme diacylglycerol O-acyltransferase synthesizes triacylglycerol from diacylglycerol and a fatty acyl-CoA.

## Reactions
1. NADH + Dihydroxyacetone phosphate + Hydrogen Ion => NAD + Glycerol 3-phosphate; catalysed by Glycerol-3-phosphate dehydrogenase [NAD(+)], cytoplasmic (Gpd1l)
2. Stearoyl-CoA + Glycerol 3-phosphate => Coenzyme A + LPA(18:0/0:0); catalysed by Glycerol-3-phosphate acyltransferase 2, mitochondrial (Gpat2)
3. Transport: LPA(18:0/0:0) [Mitochondrial Outer Membrane] => LPA(18:0/0:0) [Endoplasmic Reticulum Membrane]
4. LPA(18:0/0:0) + Adrenoyl-CoA => Coenzyme A + PA(18:0/22:4(7Z,10Z,13Z,16Z)); catalysed by 1-acylglycerol-3-phosphate O-acyltransferase 1
5. Water + PA(18:0/22:4(7Z,10Z,13Z,16Z)) => DG(18:0/22:4(7Z,10Z,13Z,16Z)/0:0) + Phosphate; catalysed by Lipin 2
6. Tetracosanoyl-CoA + DG(18:0/22:4(7Z,10Z,13Z,16Z)/0:0) => Coenzyme A + TG(18:0/22:4(7Z,10Z,13Z,16Z)/24:0); catalysed by Diacylglycerol O-acyltransferase (Dgat1)

## Linked pathways
Glycolysis via Dihydroxyacetone phosphate

## Proteins
Glycerol-3-phosphate dehydrogenase [NAD(+)] (Gpd1l, D3ZAP9); Glycerol-3-phosphate acyltransferase 2, mitochondrial (Gpat2, D3ZI76); 1-acylglycerol-3-phosphate O-acyltransferase 1; Lipin 2; Diacylglycerol O-acyltransferase 1 (Dgat1, Q9ERM3)

## Metabolites
Adrenoyl-CoA; Coenzyme A; DG(18:0/22:4(7Z,10Z,13Z,16Z)/0:0); Dihydroxyacetone phosphate; Glycerol 3-phosphate; Hydrogen Ion; LPA(18:0/0:0); NAD; NADH; PA(18:0/22:4(7Z,10Z,13Z,16Z)); Phosphate; Stearoyl-CoA; TG(18:0/22:4(7Z,10Z,13Z,16Z)/24:0); Tetracosanoyl-CoA; Water

## References
PMID 15057822, PMID 22673903